De Novo Purine Biosynthesis in Photorhabdus laumondii subsp. laumondii TTO1
Subsystem of Photorhabdus_luminescens_subsp._laumondii_TTO1_SEED_model (yw595/SEED), a genome-scale metabolic model of Photorhabdus laumondii subsp. laumondii TTO1. It holds 11 reactions and 12 genes.

reaction | equation | compartment | EC | gene rule | PMID
ATP:D-ribose-5-phosphate pyrophosphotransferase | ATP + ribose-5-phosphate <=> AMP + PRPP | cytosol | 2.7.6.1 | peg.1951 | -
5-Phosphoribosylamine:pyrophosphate phosphoribosyltransferase | H2O + L-Glutamine + PRPP => PPi + L-Glutamate + 5-Phosphoribosylamine | cytosol | 2.4.2.14 | peg.3021 | -
5-Phospho-D-ribosylamine:glycine ligase (ADP-forming) | ATP + Glycine + 5-Phosphoribosylamine => ADP + Phosphate + H+ + GAR | cytosol | 6.3.4.13 | (peg.2080) or (peg.471) | -
10-Formyltetrahydrofolate:5'-phosphoribosylglycinamide | 10-Formyltetrahydrofolate + GAR <=> H+ + Tetrahydrofolate + N-Formyl-GAR | cytosol | 2.1.2.2 | peg.2619 | -
10-Formyltetrahydrofolate:5'-phosphoribosyl-5-amino-4- | 10-Formyltetrahydrofolate + AICAR <=> Tetrahydrofolate + FAICAR | cytosol | 2.1.2.3 | peg.472 | -
IMP 1,2-hydrolase (decyclizing) | H2O + IMP <=> FAICAR | cytosol | 2.1.2.3, 3.5.4.10 | peg.472 | -
5'-Phosphoribosylformylglycinamide:L-glutamine amido-ligase | H2O + ATP + L-Glutamine + N-Formyl-GAR => ADP + Phosphate + L-Glutamate + H+ + 5'-Phosphoribosylformylglycinamidine | cytosol | 6.3.5.3 | peg.3163 | -
2-(Formamido)-N1-(5-phosphoribosyl)acetamidine cyclo-ligase | ATP + 5'-Phosphoribosylformylglycinamidine <=> ADP + Phosphate + H+ + AIR | cytosol | 6.3.3.1 | peg.2618 | -
1-(5-Phospho-D-ribosyl)-5-amino-4-imidazolecarboxylate carboxy-lyase | H+ + 5'-Phosphoribosyl-4-carboxy-5-aminoimidazole => CO2 + AIR | cytosol | 4.1.1.21 | peg.3637 and peg.3638 | -
1-(5-Phosphoribosyl)-5-amino-4-carboxyimidazole:L-aspartate ligase | ATP + L-Aspartate + 5'-Phosphoribosyl-4-carboxy-5-aminoimidazole => ADP + Phosphate + 2 H+ + SAICAR | cytosol | 6.3.2.6 | peg.2602 | -
1-(5'-Phosphoribosyl)-5-amino-4-(N-succinocarboxamide)-imidazole | SAICAR <=> Fumarate + AICAR | cytosol | 4.3.2.2 | peg.2664 | -